One subsystem of Path2Models BMID000000140586, a genome-scale metabolic model of Haemophilus ducreyi (strain 35000HP / ATCC 700724): 1 reaction and 1 gene.
The model assigns no subsystems; reactions are grouped by the KEGG pathway of their KEGG reaction, so a group may be only a fragment of its pathway. Arrows are two-way because the pipeline did not curate directions.

- Dimethylallyl diphosphate + polynucleotide ⇌ diphosphate(3-) + tRNA containing 6-isopentenyladenosine in the intracellular. delta2-isopentenyl-diphosphate:tRNA isopentenyltransferase (EC 2.5.1.75, 2.5.1.8), encoded by HD0742.

Subsystem: Zeatin biosynthesis